One subsystem of EromaleaeSJ2008 (maureencarey/paradigm), a genome-scale metabolic model of an organism or community that the file does not name: 52 reactions and 18 genes.
The model file names no subsystems; reactions are grouped by the subsystem or pathway that their identifiers have in BiGG, VMH, KEGG or MetaCyc, so a group may be only a fragment of its pathway.

reaction | equation | compartment | EC | gene rule | PMID
Adenosine kinase | Adenosine + ATP -> ADP + AMP + H+ | cytosol | 2.7.1.20, 2.7.1.74 | EROM_060590-t26_1-p1 | -
Purine-nucleoside phosphorylase (Adenosine) | Adenosine + Phosphate -> Adenine + Alpha-D-Ribose 1-phosphate | cytosol | 2.4.2.1 | EROM_011100-t26_1-p1 | -
Purine-nucleoside phosphorylase (Deoxyguanosine) | Deoxyguanosine + Phosphate -> 2-Deoxy-D-ribose 1-phosphate + Guanine | cytosol | 2.4.2.4, 2.4.2.1 | EROM_011100-t26_1-p1 | -
Guanine deaminase | Guanine + H2O + H+ -> Ammonium + Xanthine | cytosol | 3.5.4.3 | EROM_092000-t26_1-p1 | -
Purine-nucleoside phosphorylase (Inosine) | Inosine + Phosphate -> Hypoxanthine + Alpha-D-Ribose 1-phosphate | cytosol | 2.4.2.1, 2.4.2.15 | EROM_011100-t26_1-p1 | -
Ribonucleoside-diphosphate reductase (ADP) (glutaredoxin) | ADP + Glutaredoxin (reduced) -> DADP + Glutaredoxin (oxidized) + H2O | cytosol | - | EROM_051450-t26_1-p1 | -
Nucleoside-diphosphate kinase (ATP:dADP) | ATP + DADP -> ADP + DATP | cytosol | 2.7.4.6 | EROM_061520-t26_1-p1 | -
Ribonucleoside-diphosphate reductase (GDP) (glutaredoxin) | GDP + Glutaredoxin (reduced) -> DGDP + Glutaredoxin (oxidized) + H2O | cytosol | - | EROM_051450-t26_1-p1 | -
Nucleoside-diphosphate kinase (ATP:dGDP) | ATP + DGDP -> ADP + DGTP | cytosol | 2.7.4.6 | EROM_061520-t26_1-p1 | -
Ribonucleoside-diphosphate reductase (UDP) (glutaredoxin) | Glutaredoxin (reduced) + UDP -> DUDP + Glutaredoxin (oxidized) + H2O | cytosol | - | EROM_051450-t26_1-p1 | -
Nucleoside-diphosphate kinase (ATP:dUDP) | ATP + DUDP -> ADP + DUTP | cytosol | 2.7.4.6 | EROM_061520-t26_1-p1 | -
DUTP diphosphatase | DUTP + H2O -> DUMP + H+ + Diphosphate | cytosol | 3.6.1.23, 3.6.1.9, 3.6.1.- | EROM_060350-t26_1-p1 | -
Uridylate kinase (dUMP) | ATP + DUMP -> ADP + DUDP | cytosol | 2.7.4.9, 2.7.4.13, 2.7.4.4 | EROM_031140-t26_1-p1 or EROM_041210-t26_1-p1 | -
Thymidylate synthase | DUMP + 5,10-Methylenetetrahydrofolate -> 7,8-Dihydrofolate + DTMP | cytosol | 2.1.1.45 | EROM_011270-t26_1-p1 | -
DTMP kinase | ATP + DTMP -> ADP + DTDP | cytosol | 2.7.4.9, 2.7.4.13, 2.7.4.12 | EROM_041210-t26_1-p1 | -
Nucleoside-diphosphate kinase (ATP:dTDP) | ATP + DTDP -> ADP + DTTP | cytosol | 2.7.4.6 | EROM_061520-t26_1-p1 | -
Thymidine phosphorylase | Phosphate + Thymidine -> 2-Deoxy-D-ribose 1-phosphate + Thymine | cytosol | 2.4.2.4, 2.4.2.2 | EROM_011100-t26_1-p1 | -
Deoxyadenylate kinase | ATP + DAMP -> ADP + DADP | cytosol | 2.7.4.11, 2.7.4.3, 2.7.4.13 | EROM_031320-t26_1-p1 or EROM_060590-t26_1-p1 or EROM_100840-t26_1-p1 | -
Deoxyuridine phosphorylase | Deoxyuridine + Phosphate -> 2-Deoxy-D-ribose 1-phosphate + Uracil | cytosol | 2.4.2.4, 2.4.2.2, 2.4.2.1, 2.4.2.3 | EROM_011100-t26_1-p1 | -
Nucleoside-triphosphatase (GTP) | GTP + H2O -> GDP + H+ + Phosphate | cytosol | 3.6.1.5, 3.6.5.1, 3.6.5.3, 3.6.5.6, 3.6.5.2, 3.6.5.4, 3.6.1.15, 3.6.5.5 | EROM_071200-t26_1-p1 | -
Purine-nucleoside phosphorylase (Deoxyadenosine) | Deoxyadenosine + Phosphate -> 2-Deoxy-D-ribose 1-phosphate + Adenine | cytosol | 2.4.2.1 | EROM_011100-t26_1-p1 | -
Purine-nucleoside phosphorylase (Deoxyinosine) | Deoxyinosine + Phosphate -> 2-Deoxy-D-ribose 1-phosphate + Hypoxanthine | cytosol | 2.4.2.4, 2.4.2.1 | EROM_011100-t26_1-p1 | -
Uridine kinase  ATPUridine | ATP + Uridine -> ADP + H+ + UMP | cytosol | 2.7.1.48, 2.7.1.213 | EROM_010520-t26_1-p1 | -
UMP kinase | ATP + UMP -> ADP + UDP | cytosol | 2.7.4.22, 2.7.4.14, 2.7.4.4 | EROM_031140-t26_1-p1 | -
Adentylate kinase (GTP) | AMP + GTP -> ADP + GDP | cytosol | 2.7.4.10, 2.7.4.4 | EROM_060590-t26_1-p1 | -
Ap4A synthetase | 2 ATP + H+ -> P1,P4-Bis(5'-adenosyl) tetraphosphate + Diphosphate | cytosol | 2.7.7 | EROM_040520-t26_1-p1 | -
Cytosine deaminase | Cytosine + H2O + H+ -> Ammonium + Uracil | cytosol | 3.5.4.1 | EROM_092000-t26_1-p1 | -
Deoxyguanylate kinase (dGMP:ATP) | ATP + DGMP -> ADP + DGDP | cytosol | 2.7.4.13, 2.7.4.12, 2.7.4.8 | EROM_011040-t26_1-p1 | -
Malonic semialdehyde reductase | H+ + Malonate semialdehyde + NADPH -> 3-Hydroxypropanoate + NADP+ | cytosol | 1.1.1.298, 1.1.1.- | EROM_081160-t26_1-p1 | -
Nucleoside-diphosphate kinase (ATP:GDP) | ATP + GDP -> ADP + GTP | cytosol | 2.7.4.6 | EROM_061520-t26_1-p1 | -
Nucleoside-diphosphate kinase (ATP:UDP) | ATP + UDP -> ADP + UTP | cytosol | 2.7.4.6 | EROM_061520-t26_1-p1 | -
Purine-nucleoside phosphorylase (Guanosine) | Guanosine + Phosphate -> Guanine + Alpha-D-Ribose 1-phosphate | cytosol | 2.4.2.1, 2.4.2.15 | EROM_011100-t26_1-p1 | -
Ribonucleoside-diphosphate reductase (GDP) | GDP + Reduced thioredoxin -> DGDP + H2O + Oxidized thioredoxin | cytosol | 1.17.4.1 | (EROM_060660-t26_1-p1 and EROM_100800-t26_1-p1) or EROM_100800-t26_1-p1 | -
Nucleoside diphosphatase  GDP | GDP + H2O -> GMP + H+ + Phosphate | cytosol | 3.6.1.42, 3.6.1.5, 3.6.1.6 | EROM_071200-t26_1-p1 | -
Guanylate kinase (GMP:ATP) | ATP + GMP -> ADP + GDP | cytosol | 2.7.4.8 | EROM_011040-t26_1-p1 | -
Adenylate kinase | AMP + ATP -> 2 ADP | cytosol | 2.7.4.3 | EROM_060590-t26_1-p1 or EROM_100840-t26_1-p1 | -
Adentylate kinase (ITP) | AMP + ITP -> ADP + IDP | cytosol | - | EROM_060590-t26_1-p1 | -
Cytidine kinase (GTP) | Cytidine + GTP -> CMP + GDP + H+ | cytosol | 2.7.1.48, 2.7.1.213 | EROM_010520-t26_1-p1 | -
Cytidylate kinase (CMP) | ATP + CMP -> ADP + CDP | cytosol | 2.7.4.25, 2.7.4.14 | EROM_031140-t26_1-p1 | -
Nucleoside-diphosphate kinase (ATP:CDP) | ATP + CDP -> ADP + CTP | cytosol | 2.7.4.6 | EROM_061520-t26_1-p1 | -
Nucleoside-triphosphatase (CTP) | CTP + H2O -> CDP + H+ + Phosphate | cytosol | 3.6.1.5, 3.6.1.15 | EROM_071200-t26_1-p1 | -
Ribonucleoside-diphosphate reductase (CDP) | CDP + Reduced thioredoxin -> DCDP + H2O + Oxidized thioredoxin | cytosol | 1.17.4.1 | (EROM_060660-t26_1-p1 and EROM_100800-t26_1-p1) or EROM_100800-t26_1-p1 | -
Nucleoside-diphosphate kinase (ATP:dCDP) | ATP + DCDP -> ADP + DCTP | cytosol | 2.7.4.6 | EROM_061520-t26_1-p1 | -
Ribonucleoside-diphosphate reductase (CDP) (glutaredoxin) | CDP + Glutaredoxin (reduced) -> DCDP + Glutaredoxin (oxidized) + H2O | cytosol | - | EROM_051450-t26_1-p1 | -
CDP phosphohydrolase | CDP + H2O -> CMP + H+ + Phosphate | cytosol | 3.6.1.5, 3.6.1.6 | EROM_071200-t26_1-p1 | -
Cytidylate kinase (dCMP) | ATP + DCMP -> ADP + DCDP | cytosol | 2.7.4.25, 2.7.4.13, 2.7.4.14 | EROM_031140-t26_1-p1 | -
Purine-nucleoside phosphorylase (Xanthosine) | Phosphate + Xanthosine -> Alpha-D-Ribose 1-phosphate + Xanthine | cytosol | 2.4.2.1, 2.4.2.- | EROM_011100-t26_1-p1 | -
Ribonucleoside-diphosphate reductase (ADP) | ADP + Reduced thioredoxin -> DADP + H2O + Oxidized thioredoxin | cytosol | 1.17.4.1 | (EROM_060660-t26_1-p1 and EROM_100800-t26_1-p1) or EROM_100800-t26_1-p1 | -
Ribonucleoside-diphosphate reductase (UDP) | Reduced thioredoxin + UDP -> DUDP + H2O + Oxidized thioredoxin | cytosol | 1.17.4.1 | (EROM_060660-t26_1-p1 and EROM_100800-t26_1-p1) or EROM_100800-t26_1-p1 | -
Uridine kinase (GTP:Uridine) | GTP + Uridine -> GDP + H+ + UMP | cytosol | 2.7.1.48 | EROM_010520-t26_1-p1 | -
Nucleoside diphosphatase  ADP | ADP + H2O -> AMP + H+ + Phosphate | cytosol | 3.6.1.5 | EROM_071200-t26_1-p1 | -
Nucleoside diphosphatase  UDP | H2O + UDP -> H+ + Phosphate + UMP | cytosol | 3.6.1.5, 3.6.1.6 | EROM_071200-t26_1-p1 | -

Genes: EROM_060590-t26_1-p1, EROM_060350-t26_1-p1, EROM_061520-t26_1-p1, EROM_011100-t26_1-p1, EROM_051450-t26_1-p1, EROM_060660-t26_1-p1, EROM_100800-t26_1-p1, EROM_071200-t26_1-p1, EROM_031320-t26_1-p1, EROM_100840-t26_1-p1, EROM_011040-t26_1-p1, EROM_092000-t26_1-p1, EROM_031140-t26_1-p1, EROM_010520-t26_1-p1, EROM_040520-t26_1-p1, EROM_041210-t26_1-p1, EROM_081160-t26_1-p1, EROM_011270-t26_1-p1

Subsystem: Nucleotide Salvage Pathway